# Valine, leucine and isoleucine biosynthesis - Cutibacterium acnes hdn-1
KEGG pathway pacn00290
Organism: Cutibacterium acnes hdn-1 (Prokaryotes > Bacteria > Actinomycetota > Cutibacterium)
The steps and any description are KEGG's general ones. This genome's genes are matched to them by orthology.
Only part of this genome's gene assignments is listed here.
Class: Metabolism > Amino acid metabolism

## Valine/isoleucine biosynthesis, pyruvate => valine / 2-oxobutanoate => isoleucine (module M00019, partly present)
1) Pyruvate => (S)-2-Acetolactate. (S)-2-Acetolactate + CO2 <=> 2 Pyruvate (R00226, EC 2.2.1.6). Catalysed by acetolactate synthase I/III small subunit: TIA1EST1_06845.
2) (S)-2-Acetolactate <=> 3-Hydroxy-3-methyl-2-oxobutanoic acid (R05071, EC 1.1.1.86). Catalysed by ketol-acid reductoisomerase: TIA1EST1_06840.
3) 3-Hydroxy-3-methyl-2-oxobutanoic acid <=> (R)-2,3-Dihydroxy-3-methylbutanoate. (R)-2,3-Dihydroxy-3-methylbutanoate + NADP+ <=> 3-Hydroxy-3-methyl-2-oxobutanoic acid + NADPH + H+ (R04440, EC 1.1.1.86). Catalysed by ketol-acid reductoisomerase: TIA1EST1_06840.
- Alternative to steps 2-3: (S)-2-Acetolactate => (R)-2,3-Dihydroxy-3-methylbutanoate. (R)-2,3-Dihydroxy-3-methylbutanoate + NADP+ <=> (S)-2-Acetolactate + NADPH + H+ (R04439, EC 1.1.1.86). Catalysed by ketol-acid reductoisomerase: TIA1EST1_06840.
4) (R)-2,3-Dihydroxy-3-methylbutanoate => 3-Methyl-2-oxobutanoic acid. Reaction R04441.
5) 3-Methyl-2-oxobutanoic acid => L-Valine. L-Valine + 2-Oxoglutarate <=> 3-Methyl-2-oxobutanoic acid + L-Glutamate (R01214, EC 2.6.1.42). Catalysed by branched-chain amino acid aminotransferase: TIA1EST1_06825.
6) New starting compound: 2-Oxobutanoate => (S)-2-Aceto-2-hydroxybutanoate. Pyruvate + 2-Oxobutanoate <=> (S)-2-Aceto-2-hydroxybutanoate + CO2 (R08648, EC 2.2.1.6). Catalysed by acetolactate synthase I/III small subunit: TIA1EST1_06845.
7) (S)-2-Aceto-2-hydroxybutanoate <=> (R)-3-Hydroxy-3-methyl-2-oxopentanoate (R05069, EC 1.1.1.86). Catalysed by ketol-acid reductoisomerase: TIA1EST1_06840.
8) (R)-3-Hydroxy-3-methyl-2-oxopentanoate <=> (R)-2,3-Dihydroxy-3-methylpentanoate. (R)-2,3-Dihydroxy-3-methylpentanoate + NADP+ <=> (R)-3-Hydroxy-3-methyl-2-oxopentanoate + NADPH + H+ (R05068, EC 1.1.1.86). Catalysed by ketol-acid reductoisomerase: TIA1EST1_06840.
9) (R)-2,3-Dihydroxy-3-methylpentanoate => (S)-3-Methyl-2-oxopentanoic acid. Reaction R05070.
10) (S)-3-Methyl-2-oxopentanoic acid => L-Isoleucine. L-Isoleucine + 2-Oxoglutarate <=> (S)-3-Methyl-2-oxopentanoic acid + L-Glutamate (R02199, EC 2.6.1.42). Catalysed by branched-chain amino acid aminotransferase: TIA1EST1_06825.

## Further reactions
- (R)-2-Methylmalate => 2-Methylmaleate. (R)-2-Methylmalate <=> 2-Methylmaleate + H2O (R03896, EC 4.2.1.35). Catalysed by 3-isopropylmalate/(R)-2-methylmalate dehydratase small subunit: TIA1EST1_06785.
- 2-Methylmaleate => D-erythro-3-Methylmalate. 2-Methylmaleate + H2O <=> D-erythro-3-Methylmalate (R03898, EC 4.2.1.35). Catalysed by 3-isopropylmalate/(R)-2-methylmalate dehydratase small subunit: TIA1EST1_06785.
- 3-Methyl-2-oxobutanoic acid + Acetyl-CoA => alpha-Isopropylmalate. alpha-Isopropylmalate + CoA <=> Acetyl-CoA + 3-Methyl-2-oxobutanoic acid + H2O (R01213, EC 2.3.3.13). Catalysed by 2-isopropylmalate synthase: TIA1EST1_04615.
- alpha-Isopropylmalate <=> 2-Isopropylmaleate. alpha-Isopropylmalate <=> 2-Isopropylmaleate + H2O (R03968, EC 4.2.1.33). Catalysed by 3-isopropylmalate/(R)-2-methylmalate dehydratase small subunit: TIA1EST1_06785.
- (2R,3S)-3-Isopropylmalate <=> 2-Isopropylmaleate. (2R,3S)-3-Isopropylmalate <=> 2-Isopropylmaleate + H2O (R04001, EC 4.2.1.33). Catalysed by 3-isopropylmalate/(R)-2-methylmalate dehydratase small subunit: TIA1EST1_06785.
- L-Leucine <=> 4-Methyl-2-oxopentanoate. L-Leucine + 2-Oxoglutarate <=> 4-Methyl-2-oxopentanoate + L-Glutamate (R01090, EC 2.6.1.42). Catalysed by branched-chain amino acid aminotransferase: TIA1EST1_06825.
